beta-Lactam resistance - Yersinia pseudotuberculosis MD67
KEGG pathway ypu01501
Organism: Yersinia pseudotuberculosis MD67 (Prokaryotes > Bacteria > Enterobacteria > Yersinia)
Projected from a reference pathway through KEGG orthologs, so not all of it need apply to this organism.
Class: Human Diseases > Drug resistance: antimicrobial

[Interactions and regulation (reference wiring, genes placed by orthology)]
* BZ21_713 [ompF] activates beta-Lactam antibiotics.
* beta-Lactam antibiotics inhibits BZ21_3089 [mrcA], mrdA, ftsI and the complex of BZ21_227 [acrB]/BZ21_2587 [acrB]/BZ21_3868 [acrB] + acrA/BZ21_2588 [acrA]/BZ21_3867 [acrA] + BZ21_2681 [tolC]/BZ21_2758 [tolC]/BZ21_3869 [oprM].
* beta-Lactam antibiotics indirectly activates ampG and oppA3 group (oppA3, mppA, oppB, oppC, BZ21_1389 [oppD], BZ21_1390 [oppF]).
* oppA3 group indirectly activates nagZ.
* ampG indirectly activates nagZ.
* ompC activates beta-Lactam antibiotics.

[Genes]
* BZ21_713: gram-negative porin family protein [K09476]
* ompC (BZ21_530): outer membrane protein C [K09475]
* ampG (BZ21_198): protein AmpG [K08218]
* nagZ (BZ21_1741): beta-hexosaminidase [K01207; EC 3.2.1.52]
* oppA3 (BZ21_1386): periplasmic oligopeptide-binding protein [K15580]
* mppA (BZ21_1539): periplasmic murein peptide-binding protein [K15580]
* oppB (BZ21_1387): oligopeptide transport system permease protein oppB [K15581]
* oppC (BZ21_1388): oligopeptide transport system permease protein oppC [K15582]
* BZ21_1389: hypothetical protein [K15583]
* BZ21_1390: hypothetical protein [K10823]
* acrA (BZ21_228): acriflavine resistance protein A [K03585]
* BZ21_2588: efflux transporter, RND family, MFP subunit [K03585]
* BZ21_3867: efflux transporter, RND family, MFP subunit [K03585]
* BZ21_227: RND transporter, hydrophobe/amphiphile efflux-1 family protein [K18138]
* BZ21_2587: RND transporter, hydrophobe/amphiphile efflux-1 family protein [K18138]
* BZ21_3868: RND transporter, hydrophobe/amphiphile efflux-1 family protein [K18138]
* BZ21_3869: efflux transporter, outer membrane factor (OMF) lipo, NodT family protein [K18139]
* BZ21_2681: type I secretion outer membrane, TolC family protein [K12340]
* BZ21_2758: outer membrane efflux family protein [K12340]
* BZ21_3089: penicillin-binding, 1A family protein [K05366; EC 2.4.99.28, 3.4.16.4]
* mrdA (BZ21_347): penicillin-binding protein 2 [K05515; EC 3.4.16.4]
* ftsI (BZ21_4066): peptidoglycan synthase ftsI [K03587; EC 3.4.16.4]
